Pathway: Bacterial secretion system - Variovorax paradoxus S110
KEGG pathway vap03070
Organism: Variovorax paradoxus S110 (Prokaryotes > Bacteria > Betaproteobacteria > Variovorax)
Projected from a reference pathway through KEGG orthologs, so not all of it need apply to this organism.
Class: Environmental Information Processing > Membrane transport

Genes:
- Vapar_3723: type I secretion outer membrane protein, TolC family [K12340]
- Vapar_1073: general secretion pathway protein D [K02453]
- Vapar_1082: hypothetical protein [K02452]
- Vapar_1071: general secretion pathway protein F [K02455]
- Vapar_1081: general secretion pathway protein G [K02456]
- Vapar_1080: general secretion pathway protein H [K02457]
- Vapar_1079: general secretion pathway protein I [K02458]
- Vapar_1078: conserved hypothetical protein [K02459]
- Vapar_1077: general secretion pathway protein K [K02460]
- Vapar_1076: General secretion pathway L [K02461]
- Vapar_1075: conserved hypothetical protein [K02462]
- Vapar_1249: type II secretion system protein E [K02454; EC 7.4.2.8]
- Vapar_1072: general secretory pathway protein E [K02454; EC 7.4.2.8]
- Vapar_5119: protein-export membrane protein SecD [K03072]
- Vapar_5118: protein-export membrane protein SecF [K03074]
- Vapar_0582: preprotein translocase, SecE subunit [K03073]
- Vapar_3511: preprotein translocase, SecG subunit [K03075]
- Vapar_5050: preprotein translocase, SecY subunit [K03076]
- Vapar_5120: preprotein translocase, YajC subunit [K03210]
- Vapar_5299: 60 kDa inner membrane insertion protein [K03217]
- Vapar_4232: preprotein translocase, SecA subunit [K03070; EC 7.4.2.8]
- Vapar_4374: signal recognition particle-docking protein FtsY [K03110]
- Vapar_4100: protein-export protein SecB [K03071]
- Vapar_0962: signal recognition particle protein [K03106; EC 3.6.5.4]
- Vapar_1180: twin-arginine translocation protein, TatA/E family subunit [K03116]
- Vapar_1181: twin-arginine translocation protein, TatB subunit [K03117]
- Vapar_1182: Sec-independent protein translocase, TatC subunit [K03118]
- Vapar_5814: Conjugal transfer protein TrbC [K03197]
- Vapar_5815: type IV secretory pathway VirB3 family protein [K03198]
- Vapar_5817: type IV secretion system family protein [K03200]
- Vapar_5820: Conjugal transfer protein TrbG/VirB9/CagX [K03204]
- Vapar_5818: TrbL/VirB6 plasmid conjugal transfer protein [K03201]
- Vapar_5819: VirB8 family protein [K03203]
- Vapar_5821: conjugation TrbI family protein [K03195]
- Vapar_5816: type IV secretion/conjugal transfer ATPase, VirB4 family [K03199; EC 7.4.2.8]
- Vapar_5822: P-type DNA transfer ATPase VirB11 [K03196; EC 7.4.2.8]
- Vapar_5823: TRAG family protein [K03205; EC 7.4.2.8]
- Vapar_0894: type VI secretion system Vgr family protein [K11904]
- Vapar_3778: type VI secretion system Vgr family protein [K11904]
- Vapar_0201: type VI secretion system Vgr family protein [K11904]
- Vapar_2865: type VI secretion system Vgr family protein [K11904]
- Vapar_0250: type VI secretion system Vgr family protein [K11904]
- Vapar_0536: type VI secretion system Vgr family protein [K11904]
- Vapar_0531: type VI secretion system Vgr family protein [K11904]
- Vapar_3859: type VI secretion system Vgr family protein [K11904]
- Vapar_5680: type VI secretion system Vgr family protein [K11904]
- Vapar_0195: protein of unknown function DUF796 [K11903]
- Vapar_0548: protein of unknown function DUF796 [K11903]
- Vapar_0210: type VI secretion lipoprotein, VC_A0113 family [K11906]
- Vapar_0552: type VI secretion lipoprotein, VC_A0113 family [K11906]
- Vapar_0213: type VI secretion protein IcmF [K11891]
- Vapar_0516: type VI secretion protein IcmF [K11891]
- Vapar_0212: type IV / VI secretion system protein, DotU family [K11892]
- Vapar_0515: type IV / VI secretion system protein, DotU family [K11892]
- Vapar_0200: type VI secretion ATPase, ClpV1 family [K11907]
- Vapar_0530: type VI secretion ATPase, ClpV1 family [K11907]
